Amino sugar and nucleotide sugar metabolism in Homo sapiens
Subsystem of ecModel (SysBioChalmers/EnzymeConstrained_humanModels), a genome-scale metabolic model of Homo sapiens. It holds 38 reactions and 23 genes.

1. HMR_7696
   dTTP + glucose-1-phosphate + H+ -> dTDP-glucose + PPi  (cytosol)

2. (No1)
   dTDP-glucose [cytosol] + 5.6689e-05 prot_O95455 [extracellular] -> 4,6-dideoxy-4-oxo-dTDP-D-glucose [cytosol] + H2O [cytosol]
   Genes: TGDS

3. HMR_8375, EC 3.2.1.14
   chitin-component + H2O -> N-acetylglucosamine  (cytosol)
   Genes: MANSC1

4. (No1)
   ATP [cytosol] + N-acetylglucosamine [cytosol] + 0.00017514 prot_Q9UJ70 [extracellular] -> ADP [cytosol] + H+ [cytosol] + N-acetylglucosamine-6-phosphate [cytosol]
   Genes: NAGK

5. (No1)
   H2O [cytosol] + N-acetylglucosamine-6-phosphate [cytosol] + 1.0643e-07 prot_Q9Y303 [extracellular] -> acetate [cytosol] + glucosamine-6-phosphate [cytosol]
   Genes: AMDHD2

6. (arm)
   glucosamine-6-phosphate + H2O -> pmet_HMR_4299  (cytosol)
   Genes: GNPDA1 or GNPDA2

7. (No1)
   pmet_HMR_4299 [cytosol] + 1.0684e-06 prot_P46926 [extracellular] -> fructose-6-phosphate [cytosol] + H+ [cytosol] + NH3 [cytosol]
   Genes: GNPDA1

8. (arm)
   fructose-6-phosphate + glutamine -> pmet_HMR_4300  (cytosol)
   Genes: GFPT2 or GFPT1

9. (No1)
   pmet_HMR_4300 [cytosol] + 7.8247e-06 prot_O94808 [extracellular] -> glucosamine-6-phosphate [cytosol] + glutamate [cytosol]
   Genes: GFPT2

10. (No1)
   acetyl-CoA [cytosol] + glucosamine-6-phosphate [cytosol] + 1.2569e-05 prot_Q96EK6 [extracellular] -> CoA [cytosol] + H+ [cytosol] + N-acetylglucosamine-6-phosphate [cytosol]
   Genes: GNPNAT1

11. (No1)
   N-acetylglucosamine-6-phosphate [cytosol] + 9.4482e-05 prot_O95394 [extracellular] -> N-acetylglucosamine-1-phosphate [cytosol]
   Genes: PGM3

12. (arm)
   H+ + N-acetylglucosamine-1-phosphate + UTP -> pmet_HMR_4158  (cytosol)
   Genes: UAP1 or UAP1L1

13. (No1)
   pmet_HMR_4158 [cytosol] + 7.8691e-05 prot_Q16222 [extracellular] -> PPi [cytosol] + UDP-N-acetylglucosamine [cytosol]
   Genes: UAP1

14. (No1)
   H2O [cytosol] + UDP-N-acetylglucosamine [cytosol] + 8.0128e-05 prot_Q9Y223 [extracellular] -> H+ [cytosol] + N-acetyl-D-mannosamine [cytosol] + UDP [cytosol]
   Genes: GNE

15. (No1)
   ATP [cytosol] + N-acetyl-D-mannosamine [cytosol] + 8.0128e-05 prot_Q9Y223 [extracellular] -> ADP [cytosol] + H+ [cytosol] + N-acetylmannosamine-6-phosphate [cytosol]
   Genes: GNE

16. (No1)
   H2O [cytosol] + N-acetylmannosamine-6-phosphate [cytosol] + PEP [cytosol] + 0.00021204 prot_Q9NR45 [extracellular] -> N-acetylneuraminate-9-phosphate [cytosol] + Pi [cytosol]
   Genes: NANS

17. (No1)
   H2O [cytosol] + N-acetylneuraminate-9-phosphate [cytosol] + 2.8607e-07 prot_Q8TBE9 [extracellular] -> N-acetylneuraminate [cytosol] + Pi [cytosol]
   Genes: NANP

18. (No1)
   CTP [cytosol] + N-acetylneuraminate [cytosol] + 7.1408e-05 prot_Q8NFW8 [extracellular] -> CMP-N-acetylneuraminate [cytosol] + PPi [cytosol]
   Genes: CMAS

19. (reversible) (No1)
   UDP-N-acetylglucosamine [cytosol] + 4.4587e-09 prot_Q14376 [extracellular] -> UDP-N-acetyl-D-galactosamine [cytosol]
   Genes: GALE

20. (No1)
   UDP-N-acetyl-D-galactosamine [cytosol] + 1.1205e-06 prot_Q14376 [extracellular] -> UDP-N-acetylglucosamine [cytosol]
   Genes: GALE

21. (No2)
   pmet_HMR_4158 [cytosol] + 1.1201 prot_Q3KQV9 [extracellular] -> PPi [cytosol] + UDP-N-acetylglucosamine [cytosol]
   Genes: UAP1L1

22. (No2)
   pmet_HMR_4300 [cytosol] + 7.8247e-06 prot_Q06210 [extracellular] -> glucosamine-6-phosphate [cytosol] + glutamate [cytosol]
   Genes: GFPT1

23. (No2)
   pmet_HMR_4299 [cytosol] + 1.0684e-06 prot_Q8TDQ7 [extracellular] -> fructose-6-phosphate [cytosol] + H+ [cytosol] + NH3 [cytosol]
   Genes: GNPDA2

24. (arm)
   chitobiose + H2O -> pmet_HMR_3988  (lysosome)
   Genes: HEXB or HEXD or HEXA

25. (No1)
   pmet_HMR_3988 [lysosome] + 2.0032e-07 prot_P07686 [extracellular] -> 2 N-acetylglucosamine [lysosome]
   Genes: HEXB

26. (No2)
   pmet_HMR_3988 [lysosome] + 2.0032e-07 prot_Q8WVB3 [extracellular] -> 2 N-acetylglucosamine [lysosome]
   Genes: HEXD

27. (No3)
   pmet_HMR_3988 [lysosome] + 2.0032e-07 prot_P06865 [extracellular] -> 2 N-acetylglucosamine [lysosome]
   Genes: HEXA

28. (No1)
   H+ [endoplasmic reticulum] + UDP-glucuronate [endoplasmic reticulum] + 0.00016437 prot_Q8NBZ7 [extracellular] -> CO2 [endoplasmic reticulum] + UDP-xylose [endoplasmic reticulum]
   Genes: UXS1

29. (arm)
   ATP + glucosamine -> pmet_HMR_4494  (cytosol)
   Genes: HK1 or HK2

30. (No1)
   4.4587e-06 prot_P19367 [extracellular] + pmet_HMR_4494 [cytosol] -> ADP [cytosol] + glucosamine-6-phosphate [cytosol] + H+ [cytosol]
   Genes: HK1

31. (No2)
   4.4587e-06 prot_P52789 [extracellular] + pmet_HMR_4494 [cytosol] -> ADP [cytosol] + glucosamine-6-phosphate [cytosol] + H+ [cytosol]
   Genes: HK2

32. (No1)
   H2O [endoplasmic reticulum] + UDP-N-acetylglucosamine [endoplasmic reticulum] + 8.0128e-05 prot_Q9Y223 [extracellular] -> H+ [endoplasmic reticulum] + N-acetyl-D-mannosamine [endoplasmic reticulum] + UDP [endoplasmic reticulum]
   Genes: GNE

33. (No1)
   H2O [cytosol] + mannose-6-phosphate [cytosol] + PEP [cytosol] + 0.00021204 prot_Q9NR45 [extracellular] -> 3-deoxy-D-glycero-D-galacto-2-nonulosonic acid-9-phosphate [cytosol] + Pi [cytosol]
   Genes: NANS

34. (No1)
   H+ [Golgi apparatus] + UDP-glucuronate [Golgi apparatus] + 0.00016437 prot_Q8NBZ7 [extracellular] -> CO2 [Golgi apparatus] + UDP-xylose [Golgi apparatus]
   Genes: UXS1

35. (No1)
   CMP-neuNGc [cytosol] + PPi [cytosol] + 7.1408e-05 prot_Q8NFW8 [extracellular] -> CTP [cytosol] + neungc [cytosol]
   Genes: CMAS

36. (reversible) (No1)
   CTP [cytosol] + neungc [cytosol] + 7.1408e-05 prot_Q8NFW8 [extracellular] -> CMP-neuNGc [cytosol] + PPi [cytosol]
   Genes: CMAS

37. (No1)
   CMP-N-acetylneuraminate [nucleus] + PPi [nucleus] + 7.1408e-05 prot_Q8NFW8 [extracellular] -> CTP [nucleus] + N-acetylneuraminate [nucleus]
   Genes: CMAS

38. (reversible) (No1)
   CTP [nucleus] + N-acetylneuraminate [nucleus] + 7.1408e-05 prot_Q8NFW8 [extracellular] -> CMP-N-acetylneuraminate [nucleus] + PPi [nucleus]
   Genes: CMAS